SRR9220414.asm1 (Gibbons-Lab/2021_microbiome_course_data): Lysine metabolism
Organism: an organism or community that the file does not name
5 reactions and 4 genes.
The model file names no subsystems; reactions are grouped by the subsystem or pathway that their identifiers have in BiGG, VMH, KEGG or MetaCyc, so a group may be only a fragment of its pathway.

1. L-aminoadipate-semialdehyde dehydrogenase (NADH), EC 1.2.1.31
   L 2 Aminoadipate 6 semialdehyde + H2O + NAD+ → L 2 Aminoadipate + 2 H+ + NADH  (cytosol)

2. 2 aminoadipate transaminase, EC 2.6.1.39
   2 Oxoadipate + L-Glutamate ⇌ L 2 Aminoadipate + 2-Oxoglutarate  (cytosol)
   Genes: k141_12_48 or k141_23_20 or k141_68_150

3. 5-aminopentanoate:2-oxoglutarate aminotransferase, EC 2.6.1.48
   5-Aminopentanoate + 2-Oxoglutarate ⇌ L-Glutamate + 5-Oxopentanoate  (cytosol)

4. Glutarate-semialdehyde:NAD+ oxidoreductase, EC 1.2.1.20
   H2O + NAD+ + 5-Oxopentanoate ⇌ Glutarate + 2 H+ + NADH  (cytosol)

5. Glutaryl-CoA synthetase, EC 6.2.1.6
   ATP + CoA + Glutarate → ADP + Glutaryl-CoA mitochondria + Phosphate  (cytosol)
   Genes: k141_12_28